Methane metabolism - Brevibacterium sp. JSBI002
KEGG pathway brej00680
Organism: Brevibacterium sp. JSBI002 (Prokaryotes > Bacteria > Actinomycetota > Brevibacterium)
Genes are placed on KEGG's reference pathway by orthology. The organism may not use every step.
Only part of this genome's gene assignments is listed here.
Class: Metabolism > Energy metabolism

[Serine biosynthesis, glycerate-3P => serine (module M00020, complete in this genome)]
(1) 3-Phospho-D-glycerate => 3-Phosphonooxypyruvate. 3-Phospho-D-glycerate + NAD+ <=> 3-Phosphonooxypyruvate + NADH + H+ (R01513, EC 1.1.1.95). Catalysed by D-3-phosphoglycerate dehydrogenase / 2-oxoglutarate reductase: serA (LJ362_11560).
(2) 3-Phosphonooxypyruvate => O-Phospho-L-serine. O-Phospho-L-serine + 2-Oxoglutarate <=> 3-Phosphonooxypyruvate + L-Glutamate (R04173, EC 2.6.1.52). Catalysed by phosphoserine aminotransferase: serC (LJ362_13775).
(3) O-Phospho-L-serine => L-Serine. O-Phospho-L-serine + H2O <=> L-Serine + Orthophosphate (R00582, EC 3.1.3.3). Catalysed by phosphoserine phosphatase: serB (LJ362_08715).

[Further reactions]
* 2-Phospho-D-glycerate <=> Phosphoenolpyruvate. 2-Phospho-D-glycerate <=> Phosphoenolpyruvate + H2O (R00658, EC 4.2.1.11). Catalysed by enolase 1/2/3: eno (LJ362_05280).
* Glycerone phosphate <=> D-Fructose 1,6-bisphosphate. D-Fructose 1,6-bisphosphate <=> Glycerone phosphate + D-Glyceraldehyde 3-phosphate (R01068, EC 4.1.2.13). Catalysed by fructose-bisphosphate aldolase, class II: fbaA (LJ362_15225).
* D-Fructose 1,6-bisphosphate => D-Fructose 6-phosphate. D-Fructose 1,6-bisphosphate + H2O <=> D-Fructose 6-phosphate + Orthophosphate (R00762, EC 3.1.3.11). Catalysed by fructose-1,6-bisphosphatase II: glpX (LJ362_06215).
* Formate => CO2. Formate + NAD+ <=> H+ + CO2 + NADH (R00519, EC 1.17.1.9). Catalysed by formate dehydrogenase iron-sulfur subunit: LJ362_16590.

[Modules complete in this genome]
* Serine biosynthesis, glycerate-3P => serine (M00020)
